2-Oxocarboxylic acid metabolism - Lactobacillus amylovorus GRL1118
KEGG pathway lay01210
Organism: Lactobacillus amylovorus GRL1118 (Prokaryotes > Bacteria > Bacilli > Lactobacillus)
Projected from a reference pathway through KEGG orthologs, so not all of it need apply to this organism.
Class: Pathway map

Reactions:
- 3-Methyl-2-oxobutanoic acid <=> L-Valine. L-Valine + 2-Oxoglutarate <=> 3-Methyl-2-oxobutanoic acid + L-Glutamate (R01214, EC 2.6.1.42). Catalysed by branched-chain amino acid aminotransferase: LAB52_06900.
- (S)-3-Methyl-2-oxopentanoic acid <=> L-Isoleucine. L-Isoleucine + 2-Oxoglutarate <=> (S)-3-Methyl-2-oxopentanoic acid + L-Glutamate (R02199, EC 2.6.1.42). Catalysed by branched-chain amino acid aminotransferase: LAB52_06900.
- L-Aspartate => 4-Phospho-L-aspartate. ATP + L-Aspartate <=> ADP + 4-Phospho-L-aspartate (R00480, EC 2.7.2.4). Catalysed by aspartate kinase: LAB52_04250.
- 4-Phospho-L-aspartate => L-Aspartate 4-semialdehyde. L-Aspartate 4-semialdehyde + Orthophosphate + NADP+ <=> 4-Phospho-L-aspartate + NADPH + H+ (R02291, EC 1.2.1.11). Catalysed by aspartate-semialdehyde dehydrogenase: LAB52_04285.
- 2-Oxobutanoate <=> (S)-2-Aminobutanoate. (S)-2-Aminobutanoate + 2-Oxoglutarate <=> 2-Oxobutanoate + L-Glutamate (R10991, EC 2.6.1.42). Catalysed by branched-chain amino acid aminotransferase: LAB52_06900.
- 4-Methyl-2-oxopentanoate <=> L-Leucine. L-Leucine + 2-Oxoglutarate <=> 4-Methyl-2-oxopentanoate + L-Glutamate (R01090, EC 2.6.1.42). Catalysed by branched-chain amino acid aminotransferase: LAB52_06900.
- Links 2-Oxo-5-methylthiopentanoic acid and Homomethionine. 2-Oxo-5-methylthiopentanoic acid + L-Amino acid <=> Homomethionine + 2-Oxo acid (R08622, EC 2.6.1.-). Catalysed by branched-chain amino acid aminotransferase: LAB52_06900.
- Links 2-Oxo-6-methylthiohexanoic acid and Dihomomethionine. 2-Oxo-6-methylthiohexanoic acid + L-Amino acid <=> Dihomomethionine + 2-Oxo acid (R08626, EC 2.6.1.-). Catalysed by branched-chain amino acid aminotransferase: LAB52_06900.
